A KEGG organism pathway
Organism: Formosa sp. Hel3_A1_48 (Prokaryotes > Bacteria > Bacteroidota > Formosa)
Derived from the reference map by orthology, which does not show that the pathway is active here.

## Reactions
  Chloroacetaldehyde => Chloroacetic acid. Chloroacetaldehyde + NAD+ + H2O <=> Chloroacetic acid + NADH + H+ (R05286, EC 1.2.1.3). Catalysed by aldehyde dehydrogenase (NAD+): FORMA_17800.
  trans-3-Chloroallyl aldehyde => trans-3-Chloroacrylic acid. trans-3-Chloroallyl aldehyde + H2O <=> trans-3-Chloroacrylic acid + 2 H+ (R05237, EC 1.2.1.3). Catalysed by aldehyde dehydrogenase (NAD+): FORMA_17800.
  cis-3-Chloroallyl aldehyde => cis-3-Chloroacrylic acid. cis-3-Chloroallyl aldehyde + H2O <=> cis-3-Chloroacrylic acid + 2 H+ (R05238, EC 1.2.1.3). Catalysed by aldehyde dehydrogenase (NAD+): FORMA_17800.

Name of this pathway: Chloroalkane and chloroalkene degradation - Formosa sp. Hel3_A1_48
KEGG pathway foh00625
Class: Metabolism > Xenobiotics biodegradation and metabolism
